CoA synthesis in Salmonella enterica subsp enterica serovar Newport str CVM 21538
Subsystem of AGORA2 Salmonella enterica subsp enterica serovar Newport str CVM 21538, a genome-scale metabolic model of Salmonella enterica subsp enterica serovar Newport str CVM 21538, version 2.01. It holds 13 reactions and 12 genes.

1. ATP:Pantothenate 4-Phosphotransferase, EC 2.7.1.33
   ATP + pantetheine ⇌ ADP + proton + Pantetheine 4-phosphate  (cytosol)
   Genes: 796731.3.3653_7.peg
   MetaNetX MNXR5843

2. Phosphopantetheine Adenylyltransferase (Ec 2.7.7.3)
   ATP + proton + Pantetheine 4-phosphate → Dephospho-CoA + Diphosphate  (cytosol)
   Genes: 796731.3.334_15.peg
   MetaNetX MNXR4514

3. Dephospho Coenzyme A Kinase, EC 2.7.1.24
   ATP + Dephospho-CoA → ADP + Coenzyme A + proton  (cytosol)
   Genes: 796731.3.2088_12.peg
   Rhea 18248; KEGG R00130; MetaNetX MNXR97762

4. 2 dehydropantoate formaldehyde lyase 3 methyl 2 oxobutanoate forming
   2-Dehydropantoate ⇌ 3-methyl-2-oxobutanoate + formaldehyde  (cytosol)
   Genes: SEEN538_RS22490
   MetaNetX MNXR7147

5. 3-methyl-2-oxobutanoate hydroxymethyltransferase, EC 2.1.2.11
   3-methyl-2-oxobutanoate + Water + 5,10-Methylenetetrahydrofolate → 2-Dehydropantoate + 5,6,7,8-Tetrahydrofolate  (cytosol)
   Genes: 796731.3.2041.peg
   MetaNetX MNXR3626

6. 2-dehydropantoate 2-reductase, EC 1.1.1.169
   2-Dehydropantoate + proton + Nicotinamide adenine dinucleotide phosphate - reduced → Nicotinamide adenine dinucleotide phosphate + (R)-Pantoate  (cytosol)
   Genes: 796731.3.1145.peg or 796731.3.907.peg

7. pantothenate synthase, EC 6.3.2.1
   beta-alanine + ATP + (R)-Pantoate → AMP + proton + (R)-Pantothenate + Diphosphate  (cytosol)
   Genes: 796731.3.2042.peg
   MetaNetX MNXR4088

8. Pantothenate Kinase, EC 2.7.1.33
   ATP + (R)-Pantothenate → D-4-Phosphopantothenate + ADP + proton  (cytosol)
   Genes: 796731.3.3653_7.peg
   Rhea 16376; KEGG R03018; MetaNetX MNXR103050

9. Phosphopantothenate-Cysteine Ligase, EC 6.3.2.-, 6.3.2.5
   D-4-Phosphopantothenate + ATP + L-cysteine → N-((R)-4-Phosphopantothenoyl)-L-cysteine + AMP + proton + Diphosphate  (cytosol)
   Genes: SEEN538_RS24965
   Rhea 25159; KEGG R04230; MetaNetX MNXR103120

10. Phosphopantothenoylcysteine Decarboxylase, EC 4.1.1.36
   N-((R)-4-Phosphopantothenoyl)-L-cysteine + proton → Carbon dioxide + Pantetheine 4-phosphate  (cytosol)
   Genes: 796731.3.329.peg
   Rhea 16796; KEGG R03269; MetaNetX MNXR103098

11. (R)-4-Phosphopantothenate:L-Cysteine Ligase Ec:6.3.2.5
   D-4-Phosphopantothenate + CTP + L-cysteine → N-((R)-4-Phosphopantothenoyl)-L-cysteine + CMP + proton + Diphosphate  (cytosol)
   Genes: 796731.3.329.peg
   MetaNetX MNXR4400

12. acyl-carrier protein synthase, EC 2.7.8.7
   apoprotein + Coenzyme A → acyl carrier protein + proton + adenosine 3,5-bismonophosphate(4-)  (cytosol)
   Genes: SEEN538_RS06255
   MetaNetX MNXR81542

13. [acyl-carrier-protein] phosphodiesterase, EC 3.1.4.14
   acyl carrier protein + Water → apoprotein + proton + Pantetheine 4-phosphate  (cytosol)
   Genes: SEEN538_RS18090
   MetaNetX MNXR81549